SRR9220662.asm1 (Gibbons-Lab/2021_microbiome_course_data): Carbohydrates and related molecules
Organism: an organism or community that the file does not name
17 reactions and 13 genes.
The model file names no subsystems; reactions are grouped by the subsystem or pathway that their identifiers have in BiGG, VMH, KEGG or MetaCyc, so a group may be only a fragment of its pathway.

reaction | equation | compartment | EC | gene rule | PMID
ALDD3: Aldehyde dehydrogenase  propanal  NAD | H2O + NAD+ + Propanal -> 2 H+ + NADH + Propionate (n-C3:0) | cytosol | - | k141_64_29 | -
ALDD31_1: Aldehyde dehydrogenase  aminoacetaldehyde  NAD | Aminoacetaldehyde C2H5NO + H2O + NAD+ -> Glycine + 2 H+ + NADH | cytosol | - | k141_64_29 | -
ALDD5: Aldehyde dehydrogenase  pentanal  NAD | H2O + NAD+ + Pentanal -> 2 H+ + NADH + Pentanoate | cytosol | 1.2.1.19, 1.2.1.24, 1.2.1.3 | k141_64_29 | -
ALDD6: Aldehyde dehydrogenase  hexanal  NAD | H2O + Hexanal + NAD+ -> 2 H+ + Hexanoate (n-C6:0) + NADH | cytosol | 1.2.1.3, 1.2.1.36, 1.2.1.48, 1.2.1.5 | k141_64_29 | -
BG_CELLB: Beta glucosidase  cellobiose | Cellobiose + H2O -> 2 D-Glucose | extracellular space | 3.2.1.21, 3.2.1.74 | k141_118_284 or k141_118_84 | -
BG_MADG: Beta glucosidase  methyl alpha D glucoside | H2O + Alpha Methyl D glucoside -> D-Glucose + Methanol | extracellular space | 3.2.1.21 | k141_118_284 | -
BG_MBDG: Beta glucosidase | H2O + Beta Methylglucoside -> D-Glucose + Methanol | extracellular space | 3.2.1.21 | k141_118_284 | -
GALCTD_1: Galactarate dehydratase | D Galactarate -> 5 Dehydro 4 deoxy D glucarate + H2O | cytosol | 4.2.1.42 | k141_178_113 | -
GLCRAL_1: 5 dehydro 4 deoxyglucarate aldolase | 5 Dehydro 4 deoxy D glucarate -> 2 Hydroxy 3 oxopropanoate + Pyruvate | cytosol | 4.1.2.20 | - | -
HOXPRx: 2 hydroxy 3 oxopropionate reductase  NAD | (R)-Glycerate + NAD+ <-> 2 Hydroxy 3 oxopropanoate + H+ + NADH | cytosol | 1.1.1.60 | k141_178_110 | -
GLCRD_1: Glucarate dehydratase | D-Glucarate -> 5 Dehydro 4 deoxy D glucarate + H2O | cytosol | 4.2.1.40 | k141_118_211 | -
GLXCBL: Glyoxalate carboligase | 2 Glyoxylate + H+ -> 2 Hydroxy 3 oxopropanoate + CO2 | cytosol | 4.1.1.47 | k141_189_76 | -
INSCR: Inositol catabolic reactions  lumped | 2-Inosose + ATP -> ADP + Dihydroxyacetone phosphate + 2 H+ + Malonate semialdehyde | cytosol | - | k141_171_60 and k141_178_124 | -
MCA: Methyl cis aconitase | 2-Methylcitrate <-> Methylisocitrate | cytosol | - | k141_64_54 | -
PGMT_B: B phosphoglucomutase | Beta D glucose 6 phosphate <-> Beta D Glucose 1 phosphate | cytosol | 5.4.2.6 | k141_59_172 | -
S6PG: Salicin 6 phosphate glucohydrolase | H2O + Salicin 6-phosphate -> 2 Hydroxymethyl phenol + D-Glucose 6-phosphate | cytosol | 3.2.1.86 | k141_118_84 or k141_197_123 or (k141_118_84 and k141_197_123) | -
TARTDC: Tartrate decarboxylase | H+ + L-tartrate -> CO2 + (R)-Glycerate | cytosol | 4.1.1.73 | k141_197_187 | -

Genes: k141_64_29, k141_118_284, k141_118_84, k141_178_113, k141_118_211, k141_189_76, k141_178_110, k141_171_60, k141_178_124, k141_64_54, k141_59_172, k141_197_123, k141_197_187